Biosynthesis of secondary metabolites - Neobacillus nitrireducens OS1-33
KEGG pathway nnr01110
Organism: Neobacillus nitrireducens OS1-33 (Prokaryotes > Bacteria > Bacilli > Caryophanales)
Derived from the reference map by orthology, which does not show that the pathway is active here.
Only part of this genome's gene assignments is listed here.
Class: Pathway map

[Reactions]
- 3-(Imidazol-4-yl)-2-oxopropyl phosphate <=> L-Histidinol phosphate. L-Histidinol phosphate + 2-Oxoglutarate <=> 3-(Imidazol-4-yl)-2-oxopropyl phosphate + L-Glutamate (R03243, EC 2.6.1.9). Catalysed by histidinol-phosphate aminotransferase: hisC (RCG22_23690).
- L-Glutamyl-tRNA(Glu) <=> (S)-4-Amino-5-oxopentanoate. L-Glutamyl-tRNA(Glu) + NADPH + H+ <=> (S)-4-Amino-5-oxopentanoate + tRNA(Glu) + NADP+ (R04109, EC 1.2.1.70). Catalysed by glutamyl-tRNA reductase: hemA (RCG22_21680).
- Uroporphyrinogen III <=> Coproporphyrinogen III. Uroporphyrinogen III <=> Coproporphyrinogen III + 4 CO2 (R03197, EC 4.1.1.37). Catalysed by uroporphyrinogen decarboxylase: hemE (RCG22_09745).
- Glycolate + Oxygen <=> Glyoxylate + Hydrogen peroxide (R00475, EC 1.1.3.15). Catalysed by glycolate dehydrogenase FAD-linked subunit: glcD (RCG22_08750).
- Glycine <=> Ammonia. Glycine + Tetrahydrofolate + NAD+ <=> 5,10-Methylenetetrahydrofolate + Ammonia + CO2 + NADH + H+ (R01221, EC 1.4.1.27). Catalysed by dihydrolipoyl dehydrogenase: lpdA (RCG22_08445), lpdA (RCG22_23085); glycine cleavage system T protein (aminomethyltransferase): gcvT (RCG22_02055), gcvT (RCG22_22725).
- 6,7-Dimethyl-8-(D-ribityl)lumazine <=> Riboflavin. 2 6,7-Dimethyl-8-(D-ribityl)lumazine <=> Riboflavin + 5-Amino-6-(1-D-ribitylamino)uracil (R00066, EC 2.5.1.9). Catalysed by riboflavin synthase: ribE (RCG22_05195).
- L-Methionine <=> S-Adenosyl-L-methionine. Orthophosphate + Diphosphate + S-Adenosyl-L-methionine <=> ATP + L-Methionine + H2O (R00177, EC 2.5.1.6). Catalysed by S-adenosylmethionine synthetase: metK (RCG22_20765).
- (2S,4S)-4-Hydroxy-2,3,4,5-tetrahydrodipicolinate <=> 2,3,4,5-Tetrahydrodipicolinate. 2,3,4,5-Tetrahydrodipicolinate + NAD+ + H2O <=> (2S,4S)-4-Hydroxy-2,3,4,5-tetrahydrodipicolinate + NADH + H+ (R04198, EC 1.17.1.8). Catalysed by 4-hydroxy-tetrahydrodipicolinate reductase: dapB (RCG22_23760).
- (2S,4S)-4-Hydroxy-2,3,4,5-tetrahydrodipicolinate <=> 2,3,4,5-Tetrahydrodipicolinate. 2,3,4,5-Tetrahydrodipicolinate + NADP+ + H2O <=> (2S,4S)-4-Hydroxy-2,3,4,5-tetrahydrodipicolinate + NADPH + H+ (R04199, EC 1.17.1.8). Catalysed by 4-hydroxy-tetrahydrodipicolinate reductase: dapB.
- 2-Dehydro-3-deoxy-D-arabino-heptonate 7-phosphate <=> 3-Dehydroquinate. 2-Dehydro-3-deoxy-D-arabino-heptonate 7-phosphate <=> 3-Dehydroquinate + Orthophosphate (R03083, EC 4.2.3.4). Catalysed by 3-dehydroquinate synthase: aroB (RCG22_23680).
- Isocitrate <=> Glyoxylate. Isocitrate <=> Succinate + Glyoxylate (R00479, EC 4.1.3.1). Catalysed by isocitrate/methylisocitrate lyase: aceA (RCG22_13800).
- Phenylpyruvate <=> L-Phenylalanine. L-Phenylalanine + 2-Oxoglutarate <=> Phenylpyruvate + L-Glutamate (R00694, EC 2.6.1.9). Catalysed by histidinol-phosphate aminotransferase: hisC.
- Acetyl-CoA <=> Malonyl-CoA. ATP + Acetyl-CoA + HCO3- <=> ADP + Orthophosphate + Malonyl-CoA (R00742, EC 6.4.1.2). Catalysed by acetyl-CoA carboxylase, biotin carboxylase subunit: accC (RCG22_22920).
- Pyruvate <=> Phosphoenolpyruvate. ATP + Pyruvate <=> ADP + Phosphoenolpyruvate (R00200, EC 2.7.1.40). Catalysed by pyruvate kinase: pyk (RCG22_21280).
- Pyruvate <=> Acetyl-CoA. Pyruvate + CoA + NAD+ <=> Acetyl-CoA + CO2 + NADH + H+ (R00209, EC 1.2.1.104). Catalysed by dihydrolipoyl dehydrogenase: lpdA.
- L-Tyrosine <=> 3-(4-Hydroxyphenyl)pyruvate. L-Tyrosine + 2-Oxoglutarate <=> 3-(4-Hydroxyphenyl)pyruvate + L-Glutamate (R00734, EC 2.6.1.9). Catalysed by histidinol-phosphate aminotransferase: hisC.
- 2-Oxoglutarate <=> Succinyl-CoA. 2-Oxoglutarate + CoA + NAD+ <=> Succinyl-CoA + CO2 + NADH + H+ (R08549, EC 1.2.1.105). Catalysed by dihydrolipoyl dehydrogenase: lpdA.
- Uroporphyrinogen I <=> Coproporphyrinogen I. Uroporphyrinogen I <=> Coproporphyrinogen I + 4 CO2 (R04972, EC 4.1.1.37). Catalysed by uroporphyrinogen decarboxylase: hemE.
- L-Serine <=> Pyruvate. L-Serine <=> Pyruvate + Ammonia (R00220, EC 4.3.1.19). Catalysed by threonine dehydratase: ilvA (RCG22_03410), ilvA (RCG22_13030).
- L-Cystathionine <=> L-Homocysteine. L-Cystathionine + H2O <=> L-Homocysteine + Ammonia + Pyruvate (R01286, EC 4.4.1.13). Catalysed by cysteine-S-conjugate beta-lyase: metC (RCG22_20075).
- L-Homocysteine <=> L-Methionine. S-Methyl-L-methionine + L-Homocysteine <=> 2 L-Methionine (R11063, EC 2.1.1.10). Catalysed by homocysteine S-methyltransferase: mmuM (RCG22_15810).
- D-Glyceraldehyde 3-phosphate <=> Glycerone phosphate (R01015, EC 5.3.1.1). Catalysed by triosephosphate isomerase (TIM): tpiA (RCG22_19245).
- 2-Oxoadipate <=> Glutaryl-CoA. 2-Oxoadipate + CoA + NAD+ <=> Glutaryl-CoA + CO2 + NADH + H+ (R01933, EC 1.2.1.-). Catalysed by dihydrolipoyl dehydrogenase: lpdA.
- Agmatine <=> Putrescine. Agmatine + H2O <=> Putrescine + Urea (R01157, EC 3.5.3.11). Catalysed by agmatinase: speB (RCG22_16325).
- (S)-Malate <=> Fumarate. (S)-Malate <=> Fumarate + H2O (R01082, EC 4.2.1.2). Catalysed by fumarate hydratase, class II: fumC (RCG22_09930).
- 6-Phospho-D-gluconate <=> D-Ribulose 5-phosphate. 6-Phospho-D-gluconate + NADP+ <=> D-Ribulose 5-phosphate + CO2 + NADPH + H+ (R01528, EC 1.1.1.44). Catalysed by 6-phosphogluconate dehydrogenase: gndA (RCG22_10355), gnd (RCG22_12060).
- 6-Phospho-D-gluconate <=> D-Ribulose 5-phosphate. 6-Phospho-D-gluconate + NAD+ <=> D-Ribulose 5-phosphate + CO2 + NADH + H+ (R10221, EC 1.1.1.343). Catalysed by 6-phosphogluconate dehydrogenase: gndA, gnd.
- Succinate <=> Succinyl-CoA. ATP + Succinate + CoA <=> ADP + Orthophosphate + Succinyl-CoA (R00405, EC 6.2.1.5). Catalysed by succinyl-CoA synthetase alpha subunit: sucD (RCG22_07715); succinyl-CoA synthetase beta subunit: sucC (RCG22_07720).
- L-Threonine <=> 2-Oxobutanoate. L-Threonine <=> 2-Oxobutanoate + Ammonia (R00996, EC 4.3.1.19). Catalysed by threonine dehydratase: ilvA.
- Xanthosine 5'-phosphate <=> Xanthine. Xanthosine 5'-phosphate + Diphosphate <=> Xanthine + 5-Phospho-alpha-D-ribose 1-diphosphate (R02142, EC 2.4.2.8). Catalysed by hypoxanthine phosphoribosyltransferase: hpt (RCG22_02345), hpt (RCG22_15250).
- Ethanol <=> Acetaldehyde. Ethanol + NAD+ <=> Acetaldehyde + NADH + H+ (R00754, EC 1.1.1.1). Catalysed by acetaldehyde dehydrogenase / alcohol dehydrogenase: adhE (RCG22_02340).
- 5'-Phosphoribosyl-N-formylglycinamide <=> 2-(Formamido)-N1-(5'-phosphoribosyl)acetamidine. ATP + 5'-Phosphoribosyl-N-formylglycinamide + L-Glutamine + H2O <=> ADP + Orthophosphate + 2-(Formamido)-N1-(5'-phosphoribosyl)acetamidine + L-Glutamate (R04463, EC 6.3.5.3). Catalysed by phosphoribosylformylglycinamidine synthase subunit PurL: purL (RCG22_13925).
- 2-(Formamido)-N1-(5'-phosphoribosyl)acetamidine <=> Aminoimidazole ribotide. ATP + 2-(Formamido)-N1-(5'-phosphoribosyl)acetamidine <=> ADP + Orthophosphate + Aminoimidazole ribotide (R04208, EC 6.3.3.1). Catalysed by phosphoribosylformylglycinamidine cyclo-ligase: purM (RCG22_13915).
- 1-(5'-Phosphoribosyl)-5-amino-4-(N-succinocarboxamide)-imidazole <=> 1-(5'-Phosphoribosyl)-5-amino-4-imidazolecarboxamide. 1-(5'-Phosphoribosyl)-5-amino-4-(N-succinocarboxamide)-imidazole <=> Fumarate + 1-(5'-Phosphoribosyl)-5-amino-4-imidazolecarboxamide (R04559, EC 4.3.2.2). Catalysed by adenylosuccinate lyase: purB (RCG22_13945).
- Enzyme N6-(dihydrolipoyl)lysine + NAD+ <=> Enzyme N6-(lipoyl)lysine + NADH + H+ (R07618, EC 1.8.1.4). Catalysed by dihydrolipoyl dehydrogenase: lpdA.
